# Microbial metabolism in diverse environments - Tenericutes bacterium MO-XQ
KEGG pathway tbm01120
Organism: Tenericutes bacterium MO-XQ (Prokaryotes > Bacteria > Mycoplasmatota > unclassified Tenericutes)
Projected from a reference pathway through KEGG orthologs, so not all of it need apply to this organism.
Class: Pathway map

Phosphate acetyltransferase-acetate kinase pathway, acetyl-CoA => acetate (module M00579, complete in this genome)
Step 1: Acetyl-CoA <=> Acetyl phosphate. Acetyl-CoA + Orthophosphate <=> CoA + Acetyl phosphate (R00230, EC 2.3.1.8). Catalysed by putative phosphotransacetylase: BK010_00100.
Step 2: Acetyl phosphate <=> Acetate. ATP + Acetate <=> ADP + Acetyl phosphate (R00315, EC 2.7.2.1). Catalysed by acetate kinase: BK010_04330.

Pentose phosphate pathway (Pentose phosphate cycle) (module M00004, partly present)
Step 1: beta-D-Glucose 6-phosphate <=> D-Glucono-1,5-lactone 6-phosphate. beta-D-Glucose 6-phosphate + NADP+ <=> D-Glucono-1,5-lactone 6-phosphate + NADPH + H+ (R02736, EC 1.1.1.363, 1.1.1.49). Catalysed by glucose-6-phosphate 1-dehydrogenase: BK010_03750. Alternatively: beta-D-Glucose 6-phosphate + NAD+ <=> D-Glucono-1,5-lactone 6-phosphate + NADH + H+ (R10907, EC 1.1.1.363). Catalysed by glucose-6-phosphate 1-dehydrogenase: BK010_03750.
Step 2: D-Glucono-1,5-lactone 6-phosphate <=> 6-Phospho-D-gluconate. Reaction R02035. No gene is listed for this step.
Step 3: 6-Phospho-D-gluconate <=> D-Ribulose 5-phosphate. 6-Phospho-D-gluconate + NADP+ <=> D-Ribulose 5-phosphate + CO2 + NADPH + H+ (R01528, EC 1.1.1.44). Catalysed by 6-phosphogluconate dehydrogenase: BK010_03745, BK010_08420, BK010_08930. Alternatively: 6-Phospho-D-gluconate + NAD+ <=> D-Ribulose 5-phosphate + CO2 + NADH + H+ (R10221, EC 1.1.1.343). Catalysed by 6-phosphogluconate dehydrogenase: BK010_03745, BK010_08420, BK010_08930.
Step 4: D-Ribulose 5-phosphate <=> D-Xylulose 5-phosphate (R01529, EC 5.1.3.1). Catalysed by ribulose-phosphate 3-epimerase: BK010_06805.
Step 5: From the product of step 3: D-Ribulose 5-phosphate <=> D-Ribose 5-phosphate. D-Ribose 5-phosphate <=> D-Ribulose 5-phosphate (R01056, EC 5.3.1.6). Catalysed by ribose 5-phosphate isomerase B: BK010_01785, BK010_09600.
Step 6: D-Ribose 5-phosphate + D-Xylulose 5-phosphate <=> Sedoheptulose 7-phosphate + D-Glyceraldehyde 3-phosphate. Sedoheptulose 7-phosphate + D-Glyceraldehyde 3-phosphate <=> D-Ribose 5-phosphate + D-Xylulose 5-phosphate (R01641, EC 2.2.1.1). Catalysed by transketolase: BK010_01065, BK010_09605, BK010_09610.
Step 7: Sedoheptulose 7-phosphate + D-Glyceraldehyde 3-phosphate <=> D-Erythrose 4-phosphate + D-Fructose 6-phosphate. Reaction R08575. No gene is listed for this step.
Step 8: D-Erythrose 4-phosphate + D-Xylulose 5-phosphate <=> D-Fructose 6-phosphate + D-Glyceraldehyde 3-phosphate. D-Fructose 6-phosphate + D-Glyceraldehyde 3-phosphate <=> D-Erythrose 4-phosphate + D-Xylulose 5-phosphate (R01067, EC 2.2.1.1). Catalysed by transketolase: BK010_01065, BK010_09605, BK010_09610.
Step 9: D-Fructose 6-phosphate <=> alpha-D-Glucose 6-phosphate. alpha-D-Glucose 6-phosphate <=> D-Fructose 6-phosphate (R13199, EC 5.3.1.9). Catalysed by glucose-6-phosphate isomerase: BK010_00210.
Step 10: alpha-D-Glucose 6-phosphate <=> beta-D-Glucose 6-phosphate (R02739, EC 5.3.1.9). Catalysed by glucose-6-phosphate isomerase: BK010_00210.

Reductive pentose phosphate cycle (Calvin cycle) (module M00165, partly present)
Step 1: CO2 + D-Ribulose 1,5-bisphosphate <=> 3-Phospho-D-glycerate. Reaction R00024. No gene is listed for this step.
Step 2: 3-Phospho-D-glycerate <=> 3-Phospho-D-glyceroyl phosphate. ATP + 3-Phospho-D-glycerate <=> ADP + 3-Phospho-D-glyceroyl phosphate (R01512, EC 2.7.2.3). Catalysed by phosphoglycerate kinase: BK010_08065, BK010_08575.
Step 3: 3-Phospho-D-glyceroyl phosphate <=> D-Glyceraldehyde 3-phosphate. D-Glyceraldehyde 3-phosphate + Orthophosphate + NAD+ <=> 3-Phospho-D-glyceroyl phosphate + NADH + H+ (R01061, EC 1.2.1.12). Catalysed by glyceraldehyde 3-phosphate dehydrogenase (phosphorylating): BK010_07930.
Step 4: D-Glyceraldehyde 3-phosphate <=> Glycerone phosphate (R01015, EC 5.3.1.1). Catalysed by triosephosphate isomerase (TIM): BK010_08050, BK010_08560.
Step 5: D-Glyceraldehyde 3-phosphate + Glycerone phosphate <=> D-Fructose 1,6-bisphosphate. D-Fructose 1,6-bisphosphate <=> Glycerone phosphate + D-Glyceraldehyde 3-phosphate (R01068, EC 4.1.2.13). Catalysed by fructose-bisphosphate aldolase, class II: BK010_10180.
Step 6: D-Fructose 1,6-bisphosphate <=> D-Fructose 6-phosphate. Reaction R00762. No gene is listed for this step.
Step 7: D-Fructose 6-phosphate + D-Glyceraldehyde 3-phosphate <=> D-Erythrose 4-phosphate + D-Xylulose 5-phosphate. Reaction R01067 (BK010_01065, BK010_09605, BK010_09610), as in step 8 of module M00004.
Step 8: D-Erythrose 4-phosphate + Glycerone phosphate <=> Sedoheptulose 1,7-bisphosphate. Sedoheptulose 1,7-bisphosphate <=> Glycerone phosphate + D-Erythrose 4-phosphate (R01829, EC 4.1.2.13). Catalysed by fructose-bisphosphate aldolase, class II: BK010_10180.
Step 9: From the product of step 7: D-Erythrose 4-phosphate + D-Fructose 6-phosphate <=> Sedoheptulose 7-phosphate + D-Glyceraldehyde 3-phosphate. Reaction R08575. No gene is listed for this step.
Step 10: From the product of step 8: Sedoheptulose 1,7-bisphosphate <=> Sedoheptulose 7-phosphate. Reaction R01845. No gene is listed for this step.
Step 11: Sedoheptulose 7-phosphate + D-Glyceraldehyde 3-phosphate <=> D-Ribose 5-phosphate + D-Xylulose 5-phosphate. Reaction R01641 (BK010_01065, BK010_09605, BK010_09610), as in step 6 of module M00004.
Step 12: D-Ribose 5-phosphate <=> D-Ribulose 5-phosphate. Reaction R01056 (BK010_01785, BK010_09600), as in step 5 of module M00004.
Step 13: From the product of step 11: D-Xylulose 5-phosphate <=> D-Ribulose 5-phosphate. Reaction R01529 (BK010_06805), as in step 4 of module M00004.
Step 14: D-Ribulose 5-phosphate <=> D-Ribulose 1,5-bisphosphate. Reaction R01523. No gene is listed for this step.

Further reactions
Acetyl-CoA <=> Malonyl-CoA. ATP + Acetyl-CoA + HCO3- <=> ADP + Orthophosphate + Malonyl-CoA (R00742, EC 6.4.1.2). Catalysed by acetyl-CoA carboxylase, biotin carboxylase subunit: BK010_03775; acetyl-CoA carboxylase carboxyl transferase subunit alpha: BK010_03785; acetyl-CoA carboxylase carboxyl transferase subunit beta: BK010_03780; acetyl-CoA carboxylase biotin carboxyl carrier protein: BK010_03770.
Fumarate <=> (S)-Malate. (S)-Malate <=> Fumarate + H2O (R01082, EC 4.2.1.2). Catalysed by fumarate hydratase subunit alpha: BK010_00810; fumarate hydratase subunit beta: BK010_00815.
Acetoacetyl-CoA <=> Acetyl-CoA. 2 Acetyl-CoA <=> CoA + Acetoacetyl-CoA (R00238, EC 2.3.1.9). Catalysed by acetyl-CoA C-acetyltransferase: BK010_05275, BK010_09800.
Catechol <=> 2-Hydroxymuconate semialdehyde. Catechol + Oxygen <=> 2-Hydroxymuconate semialdehyde (R00816, EC 1.13.11.2). Catalysed by catechol 2,3-dioxygenase: BK010_01590.
Acetaldehyde <=> Acetyl-CoA. Acetaldehyde + CoA + NAD+ <=> Acetyl-CoA + NADH + H+ (R00228, EC 1.2.1.10). Catalysed by acetaldehyde dehydrogenase / alcohol dehydrogenase: BK010_10665.
4-Methylcatechol <=> 2-Hydroxy-5-methyl-cis,cis-muconic semialdehyde. 4-Methylcatechol + Oxygen <=> 2-Hydroxy-5-methyl-cis,cis-muconic semialdehyde (R05295, EC 1.13.11.2). Catalysed by catechol 2,3-dioxygenase: BK010_01590.
Acetyl-CoA <=> Pyruvate. 2 Reduced ferredoxin + Acetyl-CoA + CO2 + 2 H+ <=> 2 Oxidized ferredoxin + Pyruvate + CoA (R01196, EC 1.2.7.1, 1.2.7.11). Catalysed by 2-oxoglutarate/2-oxoacid ferredoxin oxidoreductase subunit alpha: BK010_07095; 2-oxoglutarate/2-oxoacid ferredoxin oxidoreductase subunit beta: BK010_07090; pyruvate-ferredoxin/flavodoxin oxidoreductase: BK010_08165, BK010_08675.
Acetyl-CoA <=> Pyruvate. Pyruvate + CoA + Oxidized flavodoxin <=> Acetyl-CoA + CO2 + Reduced flavodoxin (R10866, EC 1.2.8.1). Catalysed by pyruvate-ferredoxin/flavodoxin oxidoreductase: BK010_08165, BK010_08675.
Pyruvate <=> Phosphoenolpyruvate. ATP + Pyruvate + Orthophosphate <=> AMP + Phosphoenolpyruvate + Diphosphate (R00206, EC 2.7.9.1). Catalysed by pyruvate, orthophosphate dikinase: BK010_02160.
Succinate <=> Succinyl-CoA. ATP + Succinate + CoA <=> ADP + Orthophosphate + Succinyl-CoA (R00405, EC 6.2.1.5). Catalysed by succinyl-CoA synthetase alpha subunit: BK010_09580; succinyl-CoA synthetase beta subunit: BK010_09585.
Succinyl-CoA <=> 2-Oxoglutarate. 2 Reduced ferredoxin + Succinyl-CoA + CO2 + 2 H+ <=> 2 Oxidized ferredoxin + 2-Oxoglutarate + CoA (R01197, EC 1.2.7.11, 1.2.7.3). Catalysed by 2-oxoglutarate/2-oxoacid ferredoxin oxidoreductase subunit alpha: BK010_07095; 2-oxoglutarate/2-oxoacid ferredoxin oxidoreductase subunit beta: BK010_07090; 2-oxoglutarate ferredoxin oxidoreductase subunit delta: BK010_07100; 2-oxoglutarate ferredoxin oxidoreductase subunit gamma: BK010_07085.
(R)-3-Hydroxybutanoyl-CoA <=> Crotonoyl-CoA. (R)-3-Hydroxybutanoyl-CoA <=> Crotonoyl-CoA + H2O (R03027, EC 4.2.1.55). Catalysed by 3-hydroxybutyryl-CoA dehydratase: BK010_00725, BK010_05255.
2-Oxoglutarate <=> L-Glutamate. L-Glutamate + NADP+ + H2O <=> 2-Oxoglutarate + Ammonia + NADPH + H+ (R00248, EC 1.4.1.13). Catalysed by glutamate synthase (NADPH) small chain: BK010_03900, BK010_09145.
L-Glutamate <=> L-threo-3-Methylaspartate. L-threo-3-Methylaspartate <=> L-Glutamate (R00262, EC 5.4.99.1). Catalysed by methylaspartate mutase sigma subunit: BK010_00860; methylaspartate mutase epsilon subunit: BK010_00850.
L-threo-3-Methylaspartate <=> Mesaconate. L-threo-3-Methylaspartate <=> Mesaconate + Ammonia (R03696, EC 4.3.1.2). Catalysed by methylaspartate ammonia-lyase: BK010_00845.
Glycine <=> L-Serine. 5,10-Methylenetetrahydrofolate + Glycine + H2O <=> Tetrahydrofolate + L-Serine (R00945, EC 2.1.2.1). Catalysed by glycine hydroxymethyltransferase: glyA (BK010_00980).
D-Glycerate <=> 2-Phospho-D-glycerate. D-Glycerate + ATP <=> 2-Phospho-D-glycerate + ADP (R08572, EC 2.7.1.165). Catalysed by glycerate 2-kinase: BK010_04395, BK010_04650.
2-Phospho-D-glycerate <=> Phosphoenolpyruvate. 2-Phospho-D-glycerate <=> Phosphoenolpyruvate + H2O (R00658, EC 4.2.1.11). Catalysed by enolase 1/2/3: BK010_02720.
(3S)-3-Hydroxyadipyl-CoA <=> 3-Oxoadipyl-CoA. (3S)-3-Hydroxyadipyl-CoA + NAD+ <=> 3-Oxoadipyl-CoA + NADH + H+ (R06941, EC 1.1.1.157). Catalysed by 3-hydroxybutyryl-CoA dehydrogenase: BK010_04780.
Formate + Tetrahydrofolate <=> 10-Formyltetrahydrofolate. Tetrahydrofolate + Formate + ATP <=> ADP + Orthophosphate + 10-Formyltetrahydrofolate (R00943, EC 6.3.4.3). Catalysed by formate--tetrahydrofolate ligase: BK010_00960.
10-Formyltetrahydrofolate <=> 5,10-Methenyltetrahydrofolate. 5,10-Methenyltetrahydrofolate + H2O <=> 10-Formyltetrahydrofolate + H+ (R01655, EC 3.5.4.9). Catalysed by methylenetetrahydrofolate dehydrogenase (NADP+) / methenyltetrahydrofolate cyclohydrolase: BK010_00965.
5,10-Methenyltetrahydrofolate <=> 5,10-Methylenetetrahydrofolate. 5,10-Methylenetetrahydrofolate + NADP+ <=> 5,10-Methenyltetrahydrofolate + NADPH (R01220, EC 1.5.1.5). Catalysed by methylenetetrahydrofolate dehydrogenase (NADP+) / methenyltetrahydrofolate cyclohydrolase: BK010_00965.
L-Aspartate <=> 4-Phospho-L-aspartate. ATP + L-Aspartate <=> ADP + 4-Phospho-L-aspartate (R00480, EC 2.7.2.4). Catalysed by aspartate kinase: BK010_09375.
4-Phospho-L-aspartate <=> L-Aspartate 4-semialdehyde. L-Aspartate 4-semialdehyde + Orthophosphate + NADP+ <=> 4-Phospho-L-aspartate + NADPH + H+ (R02291, EC 1.2.1.11). Catalysed by aspartate-semialdehyde dehydrogenase: BK010_09380.
D-Fructose 6-phosphate <=> D-Fructose 1,6-bisphosphate. ATP + D-Fructose 6-phosphate <=> ADP + D-Fructose 1,6-bisphosphate (R00756, EC 2.7.1.11). Catalysed by 6-phosphofructokinase 1: BK010_02155; ATP-dependent phosphofructokinase / diphosphate-dependent phosphofructokinase: BK010_02150.
Acetaldehyde <=> Acetate. Acetaldehyde + NAD+ + H2O <=> Acetate + NADH + H+ (R00710, EC 1.2.1.3). Catalysed by aldehyde dehydrogenase (NAD+): BK010_09995.
Pyruvate <=> Phosphoenolpyruvate. ATP + Pyruvate <=> ADP + Phosphoenolpyruvate (R00200, EC 2.7.1.40). Catalysed by pyruvate kinase: BK010_10340.
Pyruvate <=> Acetyl-CoA. Pyruvate + CoA + NAD+ <=> Acetyl-CoA + CO2 + NADH + H+ (R00209, EC 1.2.1.104). Catalysed by pyruvate dehydrogenase E1 component subunit alpha: BK010_09840; pyruvate dehydrogenase E1 component subunit beta: BK010_09835; dihydrolipoyl dehydrogenase: BK010_09825; pyruvate dehydrogenase E2 component (dihydrolipoyllysine-residue acetyltransferase): BK010_09830.
Pyruvate <=> Acetyl-CoA. Acetyl-CoA + Formate <=> CoA + Pyruvate (R00212, EC 2.3.1.54). Catalysed by formate C-acetyltransferase: BK010_00950.
(S)-3-Hydroxybutanoyl-CoA <=> Acetoacetyl-CoA. (S)-3-Hydroxybutanoyl-CoA + NADP+ <=> Acetoacetyl-CoA + NADPH + H+ (R01976, EC 1.1.1.157). Catalysed by 3-hydroxybutyryl-CoA dehydrogenase: BK010_04780.
Oxaloacetate <=> Phosphoenolpyruvate. GTP + Oxaloacetate <=> GDP + Phosphoenolpyruvate + CO2 (R00431, EC 4.1.1.32). Catalysed by phosphoenolpyruvate carboxykinase (GTP): BK010_04020.
Oxaloacetate <=> Phosphoenolpyruvate. ITP + Oxaloacetate <=> IDP + Phosphoenolpyruvate + CO2 (R00726, EC 4.1.1.32). Catalysed by phosphoenolpyruvate carboxykinase (GTP): BK010_04020.
L-Glutamate <=> L-Glutamine. 2 L-Glutamate + NADP+ <=> L-Glutamine + 2-Oxoglutarate + NADPH + H+ (R00114, EC 1.4.1.13). Catalysed by glutamate synthase (NADPH) small chain: BK010_03900, BK010_09145.
L-Glutamate <=> 2-Oxoglutarate. L-Glutamate + NAD+ + H2O <=> 2-Oxoglutarate + Ammonia + NADH + H+ (R00243, EC 1.4.1.2). Catalysed by glutamate dehydrogenase: BK010_06150.
2-Oxoglutarate <=> Succinyl-CoA. 2-Oxoglutarate + CoA + NAD+ <=> Succinyl-CoA + CO2 + NADH + H+ (R08549, EC 1.2.1.105). Catalysed by dihydrolipoyl dehydrogenase: BK010_09825.
3-Phospho-D-glycerate <=> 3-Phosphonooxypyruvate. 3-Phospho-D-glycerate + NAD+ <=> 3-Phosphonooxypyruvate + NADH + H+ (R01513, EC 1.1.1.95). Catalysed by D-3-phosphoglycerate dehydrogenase / 2-oxoglutarate reductase: BK010_08345, BK010_08855.
Glycerone phosphate <=> Methylglyoxal. Glycerone phosphate <=> Methylglyoxal + Orthophosphate (R01016, EC 4.2.3.3). Catalysed by methylglyoxal synthase: BK010_05830.
D-Fructose 6-phosphate <=> D-Fructose 1,6-bisphosphate. Diphosphate + D-Fructose 6-phosphate <=> Orthophosphate + D-Fructose 1,6-bisphosphate (R00764, EC 2.7.1.90). Catalysed by ATP-dependent phosphofructokinase / diphosphate-dependent phosphofructokinase: BK010_02150.
D-Ribose 5-phosphate <=> 5-Phospho-alpha-D-ribose 1-diphosphate. ATP + D-Ribose 5-phosphate <=> AMP + 5-Phospho-alpha-D-ribose 1-diphosphate (R01049, EC 2.7.6.1). Catalysed by ribose-phosphate pyrophosphokinase: BK010_00145.
Glutaconyl-1-CoA <=> Crotonoyl-CoA. Glutaconyl-1-CoA <=> Crotonoyl-CoA + CO2 (R03028, EC 1.3.8.6, 7.2.4.5). Catalysed by carboxybiotin decarboxylase: BK010_04570; glutaconyl-CoA/methylmalonyl-CoA decarboxylase subunit gamma: BK010_04575; glutaconyl-CoA/methylmalonyl-CoA decarboxylase subunit delta: BK010_04580.
L-Serine <=> O-Acetyl-L-serine. L-Serine + Acetyl-CoA <=> O-Acetyl-L-serine + CoA (R00586, EC 2.3.1.30). Catalysed by serine O-acetyltransferase: BK010_02300.
Hydrogen sulfide + O-Acetyl-L-serine <=> Acetate + L-Cysteine. O-Acetyl-L-serine + Hydrogen sulfide <=> L-Cysteine + Acetate (R00897, EC 2.5.1.47). Catalysed by cysteine synthase: BK010_02295.
L-Serine <=> 5,10-Methylenetetrahydromethanopterin. L-Serine + 5,6,7,8-Tetrahydromethanopterin <=> 5,10-Methylenetetrahydromethanopterin + Glycine + H2O (R09099, EC 2.1.2.1). Catalysed by glycine hydroxymethyltransferase: glyA.
2-Phospho-D-glycerate <=> 3-Phospho-D-glycerate (R01518, EC 5.4.2.12). Catalysed by 2,3-bisphosphoglycerate-independent phosphoglycerate mutase: BK010_02705.
alpha-D-Glucose 6-phosphate <=> beta-D-Fructose 6-phosphate (R02740, EC 5.3.1.9). Catalysed by glucose-6-phosphate isomerase: BK010_00210.
2,3-Dihydroxytoluene <=> 2-Hydroxy-6-keto-2,4-heptadienoate. 2,3-Dihydroxytoluene + Oxygen <=> 2-Hydroxy-6-keto-2,4-heptadienoate (R04089, EC 1.13.11.2). Catalysed by catechol 2,3-dioxygenase: BK010_01590.
Ammonia <=> L-Glutamine. ATP + L-Glutamate + Ammonia <=> ADP + Orthophosphate + L-Glutamine (R00253, EC 6.3.1.2). Catalysed by glutamine synthetase: BK010_04945.
Acrylic acid <=> Acrylamide. Acrylic acid + Ammonia <=> Acrylamide + H2O (R05551, EC 3.5.1.4). Catalysed by amidase: BK010_05980.
3'-Phosphoadenylyl sulfate <=> Adenylyl sulfate. 3'-Phosphoadenylyl sulfate + H2O <=> Adenylyl sulfate + Orthophosphate (R00508, EC 3.1.3.7). Catalysed by bifunctional oligoribonuclease and PAP phosphatase NrnA: BK010_10235, BK010_10240.
Carbamoyl phosphate <=> Ammonia + CO2. ATP + Ammonia + HCO3- <=> ADP + Carbamoyl phosphate + H2O (R00150, EC 2.7.2.2). Catalysed by carbamate kinase: BK010_05515, BK010_08360, BK010_08870.
D-Glucose 1-phosphate <=> UDP-glucose. UTP + D-Glucose 1-phosphate <=> Diphosphate + UDP-glucose (R00289, EC 2.7.7.9). Catalysed by UTP--glucose-1-phosphate uridylyltransferase: BK010_00075.
UDP-glucose <=> UDP-glucuronate. UDP-glucose + H2O + 2 NAD+ <=> UDP-glucuronate + 2 NADH + 2 H+ (R00286, EC 1.1.1.22). Catalysed by UDPglucose 6-dehydrogenase: BK010_04785.
Ethanol <=> Acetaldehyde. Ethanol + NAD+ <=> Acetaldehyde + NADH + H+ (R00754, EC 1.1.1.1). Catalysed by acetaldehyde dehydrogenase / alcohol dehydrogenase: BK010_10665.
D-Fructose 1-phosphate <=> Glycerone phosphate. D-Fructose 1-phosphate <=> Glycerone phosphate + D-Glyceraldehyde (R02568, EC 4.1.2.13). Catalysed by fructose-bisphosphate aldolase, class II: BK010_10180.
alpha-D-Glucose <=> beta-D-Glucose (R01602, EC 5.1.3.3). Catalysed by aldose 1-epimerase: BK010_06305.
beta-D-Glucose <=> beta-D-Glucose 6-phosphate. ATP + beta-D-Glucose <=> ADP + beta-D-Glucose 6-phosphate (R01600, EC 2.7.1.2). Catalysed by glucokinase: BK010_01185.
alpha-D-Glucose <=> alpha-D-Glucose 6-phosphate. ATP + alpha-D-Glucose <=> ADP + alpha-D-Glucose 6-phosphate (R01786, EC 2.7.1.2). Catalysed by glucokinase: BK010_01185.
D-Glucose 1-phosphate <=> alpha-D-Glucose 6-phosphate (R00959, EC 5.4.2.2). Catalysed by phosphoglucomutase: BK010_05135.
Butanal <=> Butanoyl-CoA. Butanal + CoA + NAD+ <=> Butanoyl-CoA + NADH + H+ (R01172, EC 1.2.1.10). Catalysed by acetaldehyde dehydrogenase / alcohol dehydrogenase: BK010_10665.
Butanoyl-CoA <=> Crotonoyl-CoA. Butanoyl-CoA + NAD+ <=> Crotonoyl-CoA + NADH + H+ (R01171, EC 1.3.1.44). Catalysed by enoyl-[acyl-carrier protein] reductase / trans-2-enoyl-CoA reductase (NAD+): BK010_04285.
(S)-Lactate <=> Pyruvate. (S)-Lactate + NAD+ <=> Pyruvate + NADH + H+ (R00703, EC 1.1.1.27). Catalysed by L-lactate dehydrogenase: BK010_06180.
N-Succinyl-LL-2,6-diaminoheptanedioate <=> LL-2,6-Diaminoheptanedioate. N-Succinyl-LL-2,6-diaminoheptanedioate + H2O <=> Succinate + LL-2,6-Diaminoheptanedioate (R02734, EC 3.5.1.18). Catalysed by succinyl-diaminopimelate desuccinylase: BK010_06400.
Oxamate + Carbamoyl phosphate <=> Oxalureate. Carbamoyl phosphate + Oxamate <=> Orthophosphate + Oxalureate (R02937, EC 2.1.3.5). Catalysed by oxamate carbamoyltransferase subunit AllF: BK010_08370, BK010_08880.
D-Fructose <=> D-Fructose 1-phosphate. Protein N(pi)-phospho-L-histidine + D-Fructose <=> Protein histidine + D-Fructose 1-phosphate (R03232, EC 2.7.1.202). Catalysed by fructose PTS system EIIB component: BK010_01475; fructose PTS system EIIBC or EIIC component: BK010_01480.
D-Allose 6-phosphate <=> D-Allulose 6-phosphate (R09030, EC 5.3.1.6). Catalysed by ribose 5-phosphate isomerase B: BK010_01785, BK010_09600.
O-Phospho-L-serine <=> 3-Phosphonooxypyruvate. O-Phospho-L-serine + 2-Oxoglutarate <=> 3-Phosphonooxypyruvate + L-Glutamate (R04173, EC 2.6.1.52). Catalysed by phosphoserine aminotransferase: BK010_08340, BK010_08850.
3-Sulfocatechol <=> 2-Hydroxymuconate. 3-Sulfocatechol + Oxygen + H2O <=> 2-Hydroxymuconate + Sulfite (R07795, EC 1.13.11.2). Catalysed by catechol 2,3-dioxygenase: BK010_01590.
Chloroacetaldehyde <=> Chloroacetic acid. Chloroacetaldehyde + NAD+ + H2O <=> Chloroacetic acid + NADH + H+ (R05286, EC 1.2.1.3). Catalysed by aldehyde dehydrogenase (NAD+): BK010_09995.
trans-3-Chloro-2-propene-1-ol <=> trans-3-Chloroallyl aldehyde. trans-3-Chloro-2-propene-1-ol + NAD+ <=> trans-3-Chloroallyl aldehyde + NADH + H+ (R05233, EC 1.1.1.1). Catalysed by acetaldehyde dehydrogenase / alcohol dehydrogenase: BK010_10665.
trans-3-Chloroallyl aldehyde <=> trans-3-Chloroacrylic acid. trans-3-Chloroallyl aldehyde + H2O <=> trans-3-Chloroacrylic acid + 2 H+ (R05237, EC 1.2.1.3). Catalysed by aldehyde dehydrogenase (NAD+): BK010_09995.
cis-3-Chloro-2-propene-1-ol <=> cis-3-Chloroallyl aldehyde. cis-3-Chloro-2-propene-1-ol + NAD+ <=> cis-3-Chloroallyl aldehyde + NADH + H+ (R05234, EC 1.1.1.1). Catalysed by acetaldehyde dehydrogenase / alcohol dehydrogenase: BK010_10665.
cis-3-Chloroallyl aldehyde <=> cis-3-Chloroacrylic acid. cis-3-Chloroallyl aldehyde + H2O <=> cis-3-Chloroacrylic acid + 2 H+ (R05238, EC 1.2.1.3). Catalysed by aldehyde dehydrogenase (NAD+): BK010_09995.
3-Vinylcatechol <=> 2-Hydroxy-6-oxoocta-2,4,7-trienoate. 3-Vinylcatechol + Oxygen <=> 2-Hydroxy-6-oxoocta-2,4,7-trienoate (R05404, EC 1.13.11.2). Catalysed by catechol 2,3-dioxygenase: BK010_01590.
4-Chlorocatechol <=> 5-Chloro-2-hydroxymuconic semialdehyde. 4-Chlorocatechol + Oxygen <=> 5-Chloro-2-hydroxymuconic semialdehyde (R05406, EC 1.13.11.2). Catalysed by catechol 2,3-dioxygenase: BK010_01590.
Biuret <=> Urea-1-carboxylate. Biuret + H2O <=> Urea-1-carboxylate + Ammonia (R05563, EC 3.5.1.84). Catalysed by biuret amidohydrolase: BK010_08385, BK010_08895.
1-Hydroxymethylnaphthalene <=> 1-Naphthaldehyde. 1-Hydroxymethylnaphthalene + NAD+ <=> 1-Naphthaldehyde + NADH + H+ (R06917, EC 1.1.1.1). Catalysed by acetaldehyde dehydrogenase / alcohol dehydrogenase: BK010_10665.
(2-Naphthyl)methanol <=> 2-Naphthaldehyde. (2-Naphthyl)methanol + NAD+ <=> 2-Naphthaldehyde + NADH + H+ (R06927, EC 1.1.1.1). Catalysed by acetaldehyde dehydrogenase / alcohol dehydrogenase: BK010_10665.
2-Phenylacetamide <=> Phenylacetic acid. 2-Phenylacetamide + H2O <=> Phenylacetic acid + Ammonia (R02540, EC 3.5.1.4). Catalysed by amidase: BK010_05980.
3-Hydroxy-5-oxohexanoate <=> 3-Hydroxy-5-oxohexanoyl-CoA. 3-Hydroxy-5-oxohexanoate + Acetyl-CoA <=> 3-Hydroxy-5-oxohexanoyl-CoA + Acetate (R07832, EC 2.8.3.8). Catalysed by acetate CoA/acetoacetate CoA-transferase alpha subunit: BK010_09815; acetate CoA/acetoacetate CoA-transferase beta subunit: BK010_09810.
Benzamide <=> Benzoate. Benzamide + H2O <=> Benzoate + Ammonia (R05590, EC 3.5.1.4). Catalysed by amidase: BK010_05980.

Modules complete in this genome
Phosphate acetyltransferase-acetate kinase pathway, acetyl-CoA => acetate (M00579)

Related pathways
Glycolysis / Gluconeogenesis; Citrate cycle (TCA cycle); Pentose phosphate pathway; Fructose and mannose metabolism; Ascorbate and aldarate metabolism; Purine metabolism; Glycine, serine and threonine metabolism; Lysine biosynthesis; Lysine degradation; Tyrosine metabolism; Phenylalanine metabolism; Benzoate degradation; Inositol phosphate metabolism; Pyruvate metabolism; Xylene degradation; Chloroalkane and chloroalkene degradation; Naphthalene degradation; Aminobenzoate degradation; Glyoxylate and dicarboxylate metabolism; Styrene degradation; Methane metabolism; Carbon fixation by Calvin cycle; Other carbon fixation pathways; Vitamin B6 metabolism; Nicotinate and nicotinamide metabolism; Nitrogen metabolism; Sulfur metabolism
